De Novo Triacylglycerol Biosynthesis TG(16:0/18:1(9Z)/22:4(7Z,10Z,13Z,16Z)) (SMP0017844, PW018719)

Organism: Homo sapiens
Category: Metabolic

Summary
A triglyceride (TG, triacylglycerol, TAG, or triacylglyceride) is an ester derived from glycerol and three fatty acids. Triglycerides are the main constituents of body fat in humans and other animals, as well as vegetable fat. They are also present in the blood to enable the bidirectional transference of adipose fat and blood glucose from the liver, and are a major component of human skin oils. (Wikipedia) De novo biosynthesis of triglycerides is also known as the phosphatidic acid pathway, and it is mainly associated with the liver and adipose tissue. All membrane-localized enzymes are coloured dark green in the image. First, dihydroxyacetone phosphate (or glycerone phosphate) from glycolysis is used by the cytosolic enzyme glycerol-3-phosphate dehydrogenase [NAD(+)] to synthesize sn-glycerol 3-phosphate. Second, the mitochondrial outer membrane enzyme glycerol-3-phosphate acyltransferase esterifies an acyl-group to the sn-1 position of sn-glycerol 3-phosphate to form 1-acyl-sn-glycerol 3-phosphate (lysophosphatidic acid or LPA). The next three steps are localized to the endoplasmic reticulum membrane. The enzyme 1-acyl-sn-glycerol-3-phosphate acyltransferase converts LPA into phosphatidic acid (1,2-diacyl-sn-glycerol 3-phosphate) by esterifying an acyl-group to the sn-2 position of the glycerol backbone. Next, magnesium-dependent phosphatidate phosphatase catalyzes the conversion of phosphatidic acid into diacylglycerol. Last, the enzyme diacylglycerol O-acyltransferase synthesizes triacylglycerol from diacylglycerol and a fatty acyl-CoA.

Proteins
1-acyl-sn-glycerol-3-phosphate acyltransferase alpha (AGPAT1, Q99943); Diacylglycerol O-acyltransferase 1 (DGAT1, O75907); Glycerol-3-phosphate acyltransferase 1, mitochondrial (GPAM, Q9HCL2); Glycerol-3-phosphate dehydrogenase [NAD(+)], cytoplasmic (GPD1, P21695); Phosphatidate phosphatase LPIN1 (LPIN1, Q14693)

Metabolites
Adrenoyl-CoA; Coenzyme A; DG(16:0/18:1(9Z)/0:0); Dihydroxyacetone phosphate; Glycerol 3-phosphate; Hydrogen Ion; LPA(16:0/0:0); NAD; NADH; Oleoyl-CoA; PA(16:0/18:1(9Z)); Palmityl-CoA; Phosphate; TG(16:0/18:1(9Z)/22:4(7Z,10Z,13Z,16Z)); Water

Reactions and transport
1. NADH + Dihydroxyacetone phosphate + Hydrogen Ion => NAD + Glycerol 3-phosphate; catalysed by Glycerol-3-phosphate dehydrogenase [NAD(+)], cytoplasmic (GPD1)
2. Palmityl-CoA + Glycerol 3-phosphate => Coenzyme A + LPA(16:0/0:0); catalysed by Glycerol-3-phosphate acyltransferase 1, mitochondrial (GPAM)
3. Oleoyl-CoA + LPA(16:0/0:0) => Coenzyme A + PA(16:0/18:1(9Z)); catalysed by 1-acyl-sn-glycerol-3-phosphate acyltransferase alpha (AGPAT1)
4. PA(16:0/18:1(9Z)) + Water => DG(16:0/18:1(9Z)/0:0) + Phosphate; catalysed by Phosphatidate phosphatase LPIN1 (LPIN1)
5. DG(16:0/18:1(9Z)/0:0) + Adrenoyl-CoA => Coenzyme A + TG(16:0/18:1(9Z)/22:4(7Z,10Z,13Z,16Z)); catalysed by Diacylglycerol O-acyltransferase 1 (DGAT1)

Linked pathways
Glycolysis via Dihydroxyacetone phosphate

References
PMID 18238778, PMID 21873652, PMID 16214399, PMID 8944226, PMID 24549054, PMID 7772607, PMID 14702039, PMID 17974005